Channel-type facilitator in an organism or community that the file does not name
Subsystem of SRR9205966.asm1 (Gibbons-Lab/2021_microbiome_course_data), a genome-scale metabolic model of an organism or community that the file does not name. It holds 3 reactions and 6 genes.
The model file names no subsystems; reactions are grouped by the subsystem or pathway that their identifiers have in BiGG, VMH, KEGG or MetaCyc, so a group may be only a fragment of its pathway.

1. Potassium transport out via proton antiport (Kt3r)
   H+ [extracellular space] + Potassium [cytosol] => H+ [cytosol] + Potassium [extracellular space]
   Genes: k141_46_34
   Rhea 29467, 29468; MetaNetX MNXR100939

2. Nitrite transport, extracellular (NARK)
   Nitrite [cytosol] <=> Nitrite [extracellular space]
   Genes: k141_49_169
   Rhea 28983, 28984; MetaNetX MNXR101912

3. Cation Diffusion Facilitator (Cdf) Tcdb:2.A.4.2.3 (r2465_1)
   Zinc [extracellular space] => Zinc [cytosol]
   Genes: k141_12_86 or k141_1_24 or k141_42_209 or k141_43_157